One subsystem of Sphingomonas_sp__Leaf34_SEED_model (roschlec/phdproject), a genome-scale metabolic model of Sphingomonas sp. Leaf34: 40 reactions and 32 genes.
The model file names no subsystems; reactions are grouped by the subsystem or pathway that their identifiers have in BiGG, VMH, KEGG or MetaCyc, so a group may be only a fragment of its pathway.

1. pheophorbide-a hydrolase (decarboxylating), EC 3.1.1.82
   H2O + Pheophorbide a <=> CO2 + Methanol + Pyropheophorbide a  (cytosol_0)
   Genes: fig|1736216.4.peg.1607

2. Uroporphyrinogen I carboxy-lyase, EC 4.1.1.37
   4 H+ + UroporphyrinogenI <=> 4 CO2 + CoproporphyrinogenI  (cytosol_0)
   Genes: fig|1736216.4.peg.1024

3. S-Adenosyl-L-methionine:precorrin-4 C20-methyltransferase, EC 2.1.1.130
   S-Adenosyl-L-methionine + Precorrin 2 <=> S-Adenosyl-homocysteine + H+ + Precorrin 3A  (cytosol_0)
   Genes: fig|1736216.4.peg.1456

4. Precorrin 5 <=> Precorrin 6X, EC 2.1.1.152
   H2O + S-Adenosyl-L-methionine + Precorrin 5 <=> S-Adenosyl-homocysteine + Acetate + 2 H+ + Precorrin 6A  (cytosol_0)
   Genes: fig|1736216.4.peg.1463

5. cobalt-precorrin-4 methyltransferase, EC 2.1.1.133
   S-Adenosyl-L-methionine + Cobalt-precorrin 4 <=> S-Adenosyl-homocysteine + H+ + Cobalt-precorrin 5  (cytosol_0)
   Genes: fig|1736216.4.peg.1460

6. S-adenosyl-L-methionine:precorrin-4 C11 methyltransferase, EC 2.1.1.133
   S-Adenosyl-L-methionine + Precorrin 4 <=> S-Adenosyl-homocysteine + H+ + Precorrin 5  (cytosol_0)
   Genes: fig|1736216.4.peg.1460

7. S-Adenosyl-L-methionine:precorrin-3B C17-methyltransferase, EC 2.1.1.131
   S-Adenosyl-L-methionine + Precorrin 3B <=> S-Adenosyl-homocysteine + 2 H+ + Precorrin 4  (cytosol_0)
   Genes: fig|1736216.4.peg.1457

8. precorrin-3B C17-methyltransferase, EC 2.1.1.131
   S-Adenosyl-L-methionine + Cobalt-precorrin 3 <=> S-Adenosyl-homocysteine + Cobalt-precorrin 4  (cytosol_0)
   Genes: fig|1736216.4.peg.1457

9. cobalt precorrin 5A acylhydrolase, EC 3.7.1.12
   H2O + Cobalt-precorrin 5 <=> Acetaldehyde + Cobalt-precorrin 5B  (cytosol_0)
   Genes: fig|1736216.4.peg.134

10. precorrin-6Y:NADP+ oxidoreductase, EC 1.3.1.54
   NADP + Precorrin 6B <=> NADPH + H+ + Precorrin 6A  (cytosol_0)
   Genes: fig|1736216.4.peg.1458

11. 5 aminolevulinate hydro lyase adding 5 aminolevulinate and cyclizing porphobilinogen forming, EC 4.2.1.24
   2 5-Aminolevulinate => 2 H2O + H+ + Porphobilinogen  (cytosol_0)
   Genes: fig|1736216.4.peg.2736

12. porphobilinogen 4 2 carboxyethyl 3 carboxymethylpyrrol 2 ylmethyltransferase hydrolysing, EC 2.5.1.61, 4.3.1.8
   H2O + 4 Porphobilinogen => 4 NH3 + Hydroxymethylbilane  (cytosol_0)
   Genes: fig|1736216.4.peg.824

13. Hydroxymethylbilane hydro-lyase(cyclizing), EC 4.2.1.75
   Hydroxymethylbilane <=> H2O + UroporphyrinogenIII  (cytosol_0)
   Genes: fig|1736216.4.peg.825

14. Uroporphyrinogen-III carboxy-lyase, EC 4.1.1.37
   4 H+ + UroporphyrinogenIII <=> 4 CO2 + CoproporphyrinogenIII  (cytosol_0)
   Genes: fig|1736216.4.peg.1024

15. Coproporphyrinogen:oxygen oxidoreductase(decarboxylating), EC 1.3.3.3
   O2 + 2 H+ + CoproporphyrinogenIII <=> 2 H2O + 2 CO2 + ProtoporphyrinogenIX  (cytosol_0)
   Genes: fig|1736216.4.peg.2939

16. Protoporphyrinogen-IX:oxygen oxidoreductase, EC 1.3.3.4
   2 ProtoporphyrinogenIX + 3 O2 => 6 H2O + 2 Protoporphyrin  (cytosol_0)
   Genes: unknown gene

17. protoheme ferro lyase protoporphyrin forming, EC 4.99.1.1
   Protoporphyrin + Fe2+ <=> Heme + 2 H+  (cytosol_0)
   Genes: fig|1736216.4.peg.726

18. protoheme IX farnesyltransferase, EC 2.5.1.-
   H2O + Heme + Farnesyldiphosphate <=> PPi + H+ + hemeO  (cytosol_0)
   Genes: fig|1736216.4.peg.3368

19. L-threonine-O-3-phosphate carboxy-lyase, EC 4.1.1.81
   H+ + L-Threonine phosphate => CO2 + (R)-1-Aminopropan-2-yl phosphate  (cytosol_0)
   Genes: fig|1736216.4.peg.1360

20. adenosylcobyric acid:(R)-1-aminopropan-2-yl phosphate ligase, EC 6.3.1.10
   ATP + (R)-1-Aminopropan-2-yl phosphate + Adenosylcobyric acid <=> ADP + Phosphate + H+ + Adenosyl cobinamide phosphate  (cytosol_0)
   Genes: fig|1736216.4.peg.1361

21. Adenosyl cobinamide kinase, EC 2.7.1.156
   ATP + Adenosyl cobinamide <=> ADP + H+ + Adenosyl cobinamide phosphate  (cytosol_0)
   Genes: fig|1736216.4.peg.1359

22. Adenosyl cobinamide phosphate guanyltransferase, EC 2.7.7.62
   GTP + Adenosyl cobinamide phosphate <=> PPi + H+ + Adenosylcobinamide-GDP  (cytosol_0)
   Genes: fig|1736216.4.peg.1359

23. Adenosylcobalamin 5'-phosphate synthase, EC 2.7.8.26
   alpha-Ribazole + Adenosylcobinamide-GDP <=> H+ + GMP + Calomide  (cytosol_0)
   Genes: fig|1736216.4.peg.1363

24. rxn04413, EC 2.7.1.156
   GTP + Adenosyl cobinamide <=> GDP + H+ + Adenosyl cobinamide phosphate  (cytosol_0)
   Genes: fig|1736216.4.peg.1359

25. precorrin-8X methylmutase, EC 5.4.1.2, 5.4.99.60
   2 H+ + Cobalt-precorrin 8 <=> Cobyrinate  (cytosol_0)
   Genes: fig|1736216.4.peg.1455 or fig|1736216.4.peg.3124

26. cobyrinate L glutamine amido ligase ADP forming, EC 6.3.5.11
   2 H2O + 2 ATP + 2 L-Glutamine + Cobyrinate <=> 2 ADP + 2 Phosphate + 2 L-Glutamate + 2 H+ + Cob(II)yrinate diamide  (cytosol_0)
   Genes: fig|1736216.4.peg.1461

27. L-Glutamate:tRNA(Glu) ligase (AMP-forming), EC 6.1.1.17, 6.1.1.24
   ATP + L-Glutamate + tRNA-Glu => PPi + AMP + H+ + L-Glutamyl-tRNA-Glu  (cytosol_0)
   Genes: fig|1736216.4.peg.1852

28. adenosylcobyric acid synthase (glutamine-hydrolysing), EC 6.3.5.10
   4 H2O + 4 ATP + 4 L-Glutamine + Adenosyl cobyrinate diamide <=> 4 ADP + 4 Phosphate + 4 L-Glutamate + 4 H+ + Adenosylcobyric acid  (cytosol_0)
   Genes: fig|1736216.4.peg.1362

29. adenosylcobyric acid:(R)-1-aminopropan-2-ol ligase (ADP-forming), EC 6.3.1.10
   ATP + 1-Aminopropan-2-ol + Adenosylcobyric acid <=> ADP + Phosphate + H+ + Adenosyl cobinamide  (cytosol_0)
   Genes: fig|1736216.4.peg.1361

30. ATP:cobinamide Cobeta-adenosyltransferase, EC 2.5.1.17
   ATP + H+ + Cobinamide <=> Triphosphate + Adenosyl cobinamide  (cytosol_0)
   Genes: fig|1736216.4.peg.1367

31. ATP:cob(I)yrinic acid-a,c-diamide Cobeta-adenosyltransferase, EC 2.5.1.17
   ATP + H+ + Cob(I)yrinate diamide <=> Triphosphate + Adenosyl cobyrinate diamide  (cytosol_0)
   Genes: fig|1736216.4.peg.1367

32. hydrogenobyrinic acid a c diamide cobalt cobalt ligase ADP forming, EC 6.6.1.2
   H2O + ATP + Co2+ + Hydrogenobyrinate diamide <=> ADP + Phosphate + 2 H+ + Cob(II)yrinate diamide  (cytosol_0)
   Genes: fig|1736216.4.peg.910 or fig|1736216.4.peg.909

33. cob(II)yrinic acid-a,c-diamide:FMN oxidoreductase, EC 1.16.8.1
   FMNH2 + 2 Cob(II)yrinate diamide <=> FMN + 3 H+ + 2 Cob(I)yrinate diamide  (cytosol_0)
   Genes: fig|1736216.4.peg.1464

34. Nicotinate nucleotide dimethylbenzimidazole phospho D ribosyltransferase, EC 2.4.2.21
   Nicotinate ribonucleotide + Dimethylbenzimidazole <=> H+ + Niacin + alpha-Ribazole 5'-phosphate  (cytosol_0)
   Genes: fig|1736216.4.peg.1365

35. alpha-ribazole 5-phosphate phosphatase, EC 3.1.3.73
   H2O + alpha-Ribazole 5'-phosphate => Phosphate + alpha-Ribazole  (cytosol_0)
   Genes: fig|1736216.4.peg.1364

36. S-Adenosyl-L-methionine:uroporphyrin-III C-methyltransferase, EC 4.99.1.4
   2 H+ + Siroheme <=> Sirohydrochlorin + Fe2+  (cytosol_0)
   Genes: fig|1736216.4.peg.847 or fig|1736216.4.peg.2282

37. Fe(II):oxygen oxidoreductase, EC 1.16.3.1
   O2 + 4 H+ + 4 Fe2+ <=> 2 H2O + 4 fe3  (cytosol_0)
   Genes: fig|1736216.4.peg.246

38. Precorrin 8X 11,12-methylmutase, EC 5.4.1.2, 5.4.99.61
   3 H+ + Precorrin 8 <=> Hydrogenobyrinate  (cytosol_0)
   Genes: fig|1736216.4.peg.1455 or fig|1736216.4.peg.3124

39. precorrin-6A reductase, EC 1.3.1.54
   NADPH + H+ + Cobalt-precorrin 6 <=> NADP + Cobalt-precorrin 6B  (cytosol_0)
   Genes: fig|1736216.4.peg.1458

40. S-Adenosyl-L-methionine:uroporphyrin-III C-methyltransferase, EC 1.3.1.76
   NAD + Precorrin 2 => 2 H+ + NADH + Sirohydrochlorin  (cytosol_0)
   Genes: unknown gene

Subsystem: Porphyrin and chlorophyll metabolism